A KEGG organism pathway
Organism: Vibrio anguillarum 775 (Prokaryotes > Bacteria > other Gammaproteobacteria > Vibrio)
Genes are placed on KEGG's reference pathway by orthology. The organism may not use every step.

Reactions
  Cyclohexane-1-carboxylate => trans-4-Hydroxycyclohexanecarboxylate. Cyclohexane-1-carboxylate + 2 Reduced ferredoxin + Oxygen + 2 H+ <=> trans-4-Hydroxycyclohexanecarboxylate + 2 Oxidized ferredoxin + H2O (R13327, EC 1.14.15.40). Catalysed by ferredoxin, 2Fe-2S: VAA_00514.
  3-Oxoadipyl-CoA => Succinyl-CoA + Acetyl-CoA. Succinyl-CoA + Acetyl-CoA <=> CoA + 3-Oxoadipyl-CoA (R00829, EC 2.3.1.16). Catalysed by acetyl-CoA acyltransferase: VAA_00819, VAA_02362.
  3-Hydroxypimeloyl-CoA => 3-Oxopimeloyl-CoA. 3-Hydroxypimeloyl-CoA + NAD+ <=> 3-Oxopimeloyl-CoA + NADH + H+ (R05305, EC 1.1.1.35). Catalysed by 3-hydroxyacyl-CoA dehydrogenase / enoyl-CoA hydratase / 3-hydroxybutyryl-CoA epimerase: VAA_02360; 3-hydroxyacyl-CoA dehydrogenase / enoyl-CoA hydratase / 3-hydroxybutyryl-CoA epimerase / enoyl-CoA isomerase: VAA_00818.
  3-Oxopimeloyl-CoA => Glutaryl-CoA. 3-Oxopimeloyl-CoA + CoA <=> Glutaryl-CoA + Acetyl-CoA (R05586, EC 2.3.1.16). Catalysed by acetyl-CoA acyltransferase: VAA_00819, VAA_02362.
  Crotonoyl-CoA => (S)-3-Hydroxybutanoyl-CoA. (S)-3-Hydroxybutanoyl-CoA <=> Crotonoyl-CoA + H2O (R03026, EC 4.2.1.17). Catalysed by 3-hydroxyacyl-CoA dehydrogenase / enoyl-CoA hydratase / 3-hydroxybutyryl-CoA epimerase: VAA_02360; 3-hydroxyacyl-CoA dehydrogenase / enoyl-CoA hydratase / 3-hydroxybutyryl-CoA epimerase / enoyl-CoA isomerase: VAA_00818.
  Acetoacetyl-CoA => Acetyl-CoA. 2 Acetyl-CoA <=> CoA + Acetoacetyl-CoA (R00238, EC 2.3.1.16). Catalysed by acetyl-CoA acyltransferase: VAA_00819, VAA_02362.
  Glutaconyl-1-CoA => Crotonoyl-CoA. Glutaconyl-1-CoA <=> Crotonoyl-CoA + CO2 (R03028, EC 1.3.8.6, 7.2.4.5). Catalysed by carboxybiotin decarboxylase: VAA_02021, VAA_00711.

Name of this pathway: Benzoate degradation - Vibrio anguillarum 775
KEGG pathway van00362
Class: Metabolism > Xenobiotics biodegradation and metabolism
